Path2Models BMID000000142787: Styrene degradation
Organism: Listeria monocytogenes serotype 4a (strain L99)
3 reactions and 2 genes.
The model assigns no subsystems; reactions are grouped by the KEGG pathway of their KEGG reaction, so a group may be only a fragment of its pathway. Arrows are two-way because the pipeline did not curate directions.

1. 2-phenylacetamide amidohydrolase, EC 3.5.1.4
   H(+) + H2O + 2-phenylacetamide ⇌ H(+) + NH4(+) + phenylacetate  (intracellular)
   Genes: lmo4a_2667

2. R05551, EC 3.5.1.4, 3.5.1.49
   H2O + acrylamide ⇌ acrylate + NH4(+)  (intracellular)
   Genes: lmo4a_2667

3. R05508, EC 2.8.3.1
   (S)-lactate + acetyl-CoA(4-) ⇌ lactoyl-CoA(4-) + acetate  (intracellular)
   Genes: lmo4a_2232